One subsystem of 1196172.3 (emmamglass/PATHGENN), a genome-scale metabolic model of Listeria monocytogenes serotype 4b str. 02-1289: 16 reactions and 20 genes.
The model file names no subsystems; reactions are grouped by the subsystem or pathway that their identifiers have in BiGG, VMH, KEGG or MetaCyc, so a group may be only a fragment of its pathway.
Identifiers like lmf:LMOf2365_0248 are KEGG genes, often of other species, which seem to stand in for this genome's matching genes.

reaction | equation | compartment | EC | gene rule | PMID
2-C-methyl-D-erythritol 2,4-cyclodiphosphate synthase | 2-C-methyl-D-erythritol2-4-cyclodiphosphate + CMP → 2-phospho-4--cytidine5-diphospho-2-C-methyl-D-erythritol | cytosol | 4.6.1.12 | lmf:LMOf2365_0248 | -
Cdp-Me Kinase | 4--cytidine5-diphospho-2-C-methyl-D-erythritol + ATP ⇌ ADP + H+ + 2-phospho-4--cytidine5-diphospho-2-C-methyl-D-erythritol | cytosol | 2.7.1.148 | lmf:LMOf2365_0201 | -
1-Deoxy-D-xylulose-5-phosphate isomeroreductase | 2-C-methyl-D-erythritol4-phosphate + NADP ⇌ NADPH + H+ + 1-deoxy-D-xylulose5-phosphate | cytosol | 1.1.1.267 | lmf:LMOf2365_1334 | -
Hydroxymethylglutaryl-Coa Reductase | Mevalonic acid + 2 NAD + CoA ⇌ HMG-CoA + 2 NADH + 2 H+ | cytosol | 1.1.1.88 | lmf:LMOf2365_0844 | -
(E)-4-hydroxy-3-methylbut-2-en-1-yl-diphosphate:oxidized ferredoxin | 2 H+ + 2-C-methyl-D-erythritol2-4-cyclodiphosphate + 2 Reducedferredoxin ⇌ H2O + 1-Hydroxy-2-methyl-2-butenyl 4-diphosphate + 2 Oxidizedferredoxin | cytosol | 1.17.7.1 | lmf:LMOf2365_1460 or azz:DEW08_08080 | -
(E)-4-hydroxy-3-methylbut-2-en-1-yl diphosphate reductase | 1-Hydroxy-2-methyl-2-butenyl 4-diphosphate + NADH + H+ → H2O + NAD + DMAPP | cytosol | 1.17.1.2 | mtho:MOTHE_c13140 or lmf:LMOf2365_1470 or piv:NCTC13079_00754 | -
Isopentenylpyrophosphate Isomerase | Isopentenyldiphosphate ⇌ DMAPP | cytosol | 5.3.3.2 | mcol:MCOLE_v1c04920 or lmf:LMOf2365_1402 | -
(2E,6E)-farnesyl diphosphate synthetase | Isopentenyldiphosphate + DMAPP → PPi + H+ + Geranyldiphosphate | cytosol | 2.5.1.1 | lmf:LMOf2365_1380 | -
(2E,6E)-farnesyl diphosphate synthase | Geranyldiphosphate + Isopentenyldiphosphate → PPi + H+ + Farnesyldiphosphate | cytosol | 2.5.1.10 | lmf:LMOf2365_1380 | -
Heppp Synthase | Farnesyldiphosphate + 4 Isopentenyldiphosphate → all-trans-Heptaprenyl diphosphate + 4 PPi + 4 H+ | cytosol | 2.5.1.30 | lmf:LMOf2365_2614 or lmo:lmo2640 or lmf:LMOf2365_1959 or sth:STH903 or lmog:BN389_19570 | -
Trans,Trans-Farnesyl-Diphosphate:Isopentenyl-Diphosphate Farnesyltranstransferase | Isopentenyldiphosphate + Farnesyldiphosphate → PPi + H+ + Geranylgeranyl diphosphate | cytosol | 2.5.1.29 | lmf:LMOf2365_1380 | -
(E)-4-hydroxy-3-methylbut-2-en-1-yl diphosphate reductase | NADPH + H+ + 1-Hydroxy-2-methyl-2-butenyl 4-diphosphate → H2O + NADP + Isopentenyldiphosphate | cytosol | 1.17.1.2 | mtho:MOTHE_c13140 or lmf:LMOf2365_1470 or piv:NCTC13079_00754 | -
Di-Trans,Poly-Cis-Decaprenyl-Diphosphate:Isopentenyl-Diphosphate | trans,trans,cis-Geranylgeranyl diphosphate + 7 Isopentenyldiphosphate → 7 PPi + 7 H+ + Bactoprenyl diphosphate | cytosol | 2.5.1.31 | lmf:LMOf2365_1332 | -
ATP:(R)-mevalonate 5-phosphotransferase | ATP + Mevalonic acid ⇌ 5-phosphomevalonate + ADP + H+ | cytosol | 2.7.1.36 | - | -
Atp:(R)-5-Phosphomevalonate Phosphotransferase | 5-phosphomevalonate + ATP + H+ ⇌ 5-diphosphomevalonate + ADP | cytosol | 2.7.4.2 | lmf:LMOf2365_0013 | -
Atp:(R)-5-Diphosphomevalonate Carboxy-Lyase (Adding Atp; Isopentenyl-Diphosphate-Forming) | 5-diphosphomevalonate + ATP → Isopentenyldiphosphate + ADP + Phosphate + CO2 | cytosol | 4.1.1.33 | lmf:LMOf2365_0012 | -

Genes: lmf:LMOf2365_0248, mcol:MCOLE_v1c04920, lmf:LMOf2365_1402, mtho:MOTHE_c13140, lmf:LMOf2365_1470, piv:NCTC13079_00754, lmf:LMOf2365_1334, lmf:LMOf2365_2614, lmo:lmo2640, lmf:LMOf2365_1959, sth:STH903, lmog:BN389_19570, lmf:LMOf2365_0844, lmf:LMOf2365_1460, azz:DEW08_08080, lmf:LMOf2365_1380, lmf:LMOf2365_0013, lmf:LMOf2365_0012, lmf:LMOf2365_0201, lmf:LMOf2365_1332

Subsystem: Terpenoid backbone biosynthesis